One subsystem of Vibrio-natriegens-CCUG16371-M9 (27410/27410-2020-group-project-group-7_vibrio-natriegens), a genome-scale metabolic model of Vibrio natriegens: 222 reactions and 11 genes (part 1 of 2).
The model file names no subsystems; reactions are grouped by the subsystem or pathway that their identifiers have in BiGG, VMH, KEGG or MetaCyc, so a group may be only a fragment of its pathway.

1. (S)-Propane-1,2-diol transport via diffusion (extracellular to periplasm)
   (S)-Propane-1,2-diol [extracellular space] <=> (S)-Propane-1,2-diol [periplasm]
   Genes: WP_065298280.1 or WP_065302839.1 or WP_065303233.1

2. 23cAMP transport via diffusion (extracellular to periplasm)
   2',3'-Cyclic AMP [extracellular space] <=> 2',3'-Cyclic AMP [periplasm]
   Genes: WP_065298280.1 or WP_065302839.1 or WP_065303233.1

3. 23cCMP transport via diffusion (extracellular to periplasm)
   2',3'-Cyclic CMP [extracellular space] <=> 2',3'-Cyclic CMP [periplasm]
   Genes: WP_065298280.1 or WP_065302839.1 or WP_065303233.1

4. 23cGMP transport via diffusion (extracellular to periplasm)
   2',3'-Cyclic GMP [extracellular space] <=> 2',3'-Cyclic GMP [periplasm]
   Genes: WP_065298280.1 or WP_065302839.1 or WP_065303233.1

5. 23cUMP transport via diffusion (extracellular to periplasm)
   2',3'-Cyclic UMP [extracellular space] <=> 2',3'-Cyclic UMP [periplasm]
   Genes: WP_065298280.1 or WP_065302839.1 or WP_065303233.1

6. Dihydroxyphenylacetaldehyde transport via diffusion (extracellular to periplasm)
   3,4-Dihydroxyphenylacetaldehyde [extracellular space] <=> 3,4-Dihydroxyphenylacetaldehyde [periplasm]
   Genes: WP_065298280.1 or WP_065302839.1 or WP_065303233.1

7. 3AMP transport via diffusion (extracellular to periplasm)
   3'-AMP [extracellular space] <=> 3'-AMP [periplasm]
   Genes: WP_065298280.1 or WP_065302839.1 or WP_065303233.1

8. 3CMP transport via diffusion (extracellular to periplasm)
   3'-cmp [extracellular space] <=> 3'-cmp [periplasm]
   Genes: WP_065298280.1 or WP_065302839.1 or WP_065303233.1

9. 3GMP transport via diffusion (extracellular to periplasm)
   3'-GMP [extracellular space] <=> 3'-GMP [periplasm]
   Genes: WP_065298280.1 or WP_065302839.1 or WP_065303233.1

10. 3 hydroxyphenylacetic acid transport via diffusion extracellular to periplasm
   3 Hydroxyphenylacetic acid [extracellular space] <=> 3 Hydroxyphenylacetic acid [periplasm]
   Genes: WP_065298280.1 or WP_065302839.1 or WP_065303233.1 or WP_065303664.1

11. 3-hydroxypropionate transport via diffusion (extracellular to periplasm)
   3-Hydroxypropanoate [extracellular space] <=> 3-Hydroxypropanoate [periplasm]
   Genes: WP_065298280.1 or WP_065302839.1 or WP_065303233.1

12. LalaDgluMdap (tripeptide) transport via diffusion (extracellular to periplasm)
   L-alanine-D-glutamate-meso-2,6-diaminoheptanedioate [extracellular space] <=> L-alanine-D-glutamate-meso-2,6-diaminoheptanedioate [periplasm]
   Genes: WP_065298280.1 or WP_065302839.1 or WP_065303233.1

13. 3UMP transport via diffusion (extracellular to periplasm)
   3'-UMP [extracellular space] <=> 3'-UMP [periplasm]
   Genes: WP_065298280.1 or WP_065302839.1 or WP_065303233.1

14. 4-hydroxy-benzyl alcohol transport via diffusion (extracellular to periplasm)
   4-Hydroxy-benzyl alcohol [extracellular space] <=> 4-Hydroxy-benzyl alcohol [periplasm]
   Genes: WP_014231597.1 or WP_014232546.1

15. LalaDgluMdapDala (pentapeptide) transport via diffusion (extracellular to periplasm)
   L-alanine-D-glutamate-meso-2,6-diaminoheptanedioate-D-alanine [extracellular space] <=> L-alanine-D-glutamate-meso-2,6-diaminoheptanedioate-D-alanine [periplasm]
   Genes: WP_065298280.1 or WP_065302839.1 or WP_065303233.1

16. 4-aminobutyrate transport via diffusion (extracellular to periplasm)
   4-Aminobutanoate [extracellular space] <=> 4-Aminobutanoate [periplasm]
   Genes: WP_065298280.1 or WP_065302839.1 or WP_065303233.1

17. Acetaldehyde transport via diffusion (extracellular to periplasm)
   Acetaldehyde [extracellular space] <=> Acetaldehyde [periplasm]
   Genes: WP_065298280.1 or WP_065302839.1 or WP_065303233.1

18. N-acetyl-D-galactosamine 1-phosphate transport via diffusion (extracellular to periplasm)
   N-Acetyl-D-galactosamine 1-phosphate [extracellular space] <=> N-Acetyl-D-galactosamine 1-phosphate [periplasm]
   Genes: WP_065298280.1 or WP_065302839.1 or WP_065303233.1

19. N-acetyl-D-glucosamine 1-phosphate transport via diffusion (extracellular to periplasm)
   N-Acetyl-D-glucosamine 1-phosphate [extracellular space] <=> N-Acetyl-D-glucosamine 1-phosphate [periplasm]
   Genes: WP_065298280.1 or WP_065302839.1 or WP_065303233.1

20. N-Acetyl-D-glucosamine transport via diffusion (extracellular to periplasm)
   N-Acetyl-D-glucosamine [extracellular space] <=> N-Acetyl-D-glucosamine [periplasm]
   Genes: WP_065298280.1 or WP_065302839.1 or WP_065303233.1

21. N-acetyl-D-mannosamine transport via diffusion (extracellular to periplasm)
   N-Acetyl-D-mannosamine [extracellular space] <=> N-Acetyl-D-mannosamine [periplasm]
   Genes: WP_065298280.1 or WP_065302839.1 or WP_065303233.1

22. N-acetylmuramate transport via diffusion (extracellular to periplasm)
   N-Acetylmuramate [extracellular space] => N-Acetylmuramate [periplasm]
   Genes: WP_065298280.1 or WP_065302839.1 or WP_065303233.1

23. O-Acetyl-L-serine transport via diffusion (extracellular to periplasm)
   O-Acetyl-L-serine [extracellular space] <=> O-Acetyl-L-serine [periplasm]
   Genes: WP_065298280.1 or WP_065302839.1 or WP_065303233.1

24. Acetate transport via diffusion (extracellular to periplasm)
   Acetate [extracellular space] <=> Acetate [periplasm]
   Genes: WP_014231597.1 or WP_014232546.1 or WP_065298280.1 or WP_065302839.1 or WP_065303233.1

25. Adenine transport via diffusion (extracellular to periplasm)
   Adenine [extracellular space] <=> Adenine [periplasm]
   Genes: WP_065298280.1 or WP_065302839.1 or WP_065303233.1

26. Agmatine transport via diffusion (extracellular to periplasm)
   Agmatine [extracellular space] <=> Agmatine [periplasm]
   Genes: WP_065298280.1 or WP_065302839.1 or WP_065303233.1

27. D-alanyl-D-alanine (DalaDala) transport via diffusion (extracellular to periplasm)
   D-Alanyl-D-alanine [extracellular space] <=> D-Alanyl-D-alanine [periplasm]
   Genes: WP_065298280.1 or WP_065302839.1 or WP_065303233.1

28. L-alanine transport via diffusion (extracellular to periplasm)
   L-Alanine [extracellular space] <=> L-Alanine [periplasm]
   Genes: WP_065298280.1 or WP_065302839.1 or WP_065303233.1

29. Allantoin transport via diffusion (extracellular to periplasm)
   Allantoin [extracellular space] <=> Allantoin [periplasm]
   Genes: WP_065298280.1 or WP_065302839.1 or WP_065303233.1

30. AMP transport via diffusion (extracellular to periplasm)
   AMP [extracellular space] <=> AMP [periplasm]
   Genes: WP_065298280.1 or WP_065302839.1 or WP_065303233.1

31. GlcNAc-anhMurNAc transport via diffusion (extracellular to periplasm)
   N-Acetyl-D-glucosamine(anhydrous)N-Acetylmuramic acid [extracellular space] <=> N-Acetyl-D-glucosamine(anhydrous)N-Acetylmuramic acid [periplasm]
   Genes: WP_065298280.1 or WP_065302839.1 or WP_065303233.1

32. L-arabinose transport via diffusion (extracellular to periplasm)
   L-Arabinose [extracellular space] <=> L-Arabinose [periplasm]
   Genes: WP_065298280.1 or WP_065302839.1 or WP_065303233.1

33. Arbutin transport via diffusion (extracellular to periplasm)
   Arbutin [extracellular space] => Arbutin [periplasm]
   Genes: WP_065298280.1 or WP_065302839.1 or WP_065303233.1

34. L-arginine transport via diffusion (extracellular to periplasm)
   L-Arginine [extracellular space] <=> L-Arginine [periplasm]
   Genes: WP_065298280.1 or WP_065302839.1 or WP_065303233.1

35. L-ascorbate transport via diffusion (extracellular to periplasm)
   L-Ascorbate [extracellular space] <=> L-Ascorbate [periplasm]
   Genes: WP_065298280.1 or WP_065302839.1 or WP_065303233.1

36. L-asparagine transport via diffusion (extracellular to periplasm)
   L-Asparagine [extracellular space] <=> L-Asparagine [periplasm]
   Genes: WP_065298280.1 or WP_065302839.1 or WP_065303233.1

37. Arsenite transport via diffusion (extracellular to periplasm)
   Arsenite [extracellular space] <=> Arsenite [periplasm]
   Genes: WP_065298280.1 or WP_065302839.1 or WP_065303233.1

38. L-aspartate transport via diffusion (extracellular to periplasm)
   L-Aspartate [extracellular space] <=> L-Aspartate [periplasm]
   Genes: WP_065298280.1 or WP_065302839.1 or WP_065303233.1

39. Butanesulfonate transport via diffusion (extracellular to periplasm)
   Butanesulfonate [extracellular space] <=> Butanesulfonate [periplasm]
   Genes: WP_014231597.1 or WP_014232546.1 or WP_065298280.1 or WP_065302839.1 or WP_065303233.1

40. Butyrate transport via diffusion (extracellular to periplasm)
   Butyrate (n-C4:0) [extracellular space] <=> Butyrate (n-C4:0) [periplasm]
   Genes: WP_014231597.1 or WP_014232546.1 or WP_065298280.1 or WP_065302839.1 or WP_065303233.1

41. Calcium (Ca+2) transport via diffusion (extracellular to periplasm), EC 3.6.3.8
   Calcium [extracellular space] <=> Calcium [periplasm]
   Genes: WP_014231597.1 or WP_014232546.1 or WP_065298280.1 or WP_065302839.1 or WP_065303233.1

42. Cadmium (Cd+2) transport via diffusion (extracellular to periplasm)
   Cadmium [extracellular space] <=> Cadmium [periplasm]
   Genes: WP_014231597.1 or WP_014232546.1 or WP_065298280.1 or WP_065302839.1 or WP_065303233.1

43. L-Cysteinylglycine transport via diffusion (extracellular to periplasm)
   Cys-Gly [extracellular space] <=> Cys-Gly [periplasm]
   Genes: WP_065298280.1 or WP_065302839.1 or WP_065303233.1

44. Choline transport via diffusion (extracellular to periplasm)
   Choline [extracellular space] <=> Choline [periplasm]
   Genes: WP_065298280.1 or WP_065302839.1 or WP_065303233.1

45. Chitobiose transport via diffusion (extracellular to periplasm)
   N,N'-diacetylchitobiose [extracellular space] <=> N,N'-diacetylchitobiose [periplasm]
   Genes: WP_065298280.1 or WP_065302839.1 or WP_065303233.1

46. Citrate transport via diffusion (extracellular to periplasm)
   Citrate [extracellular space] <=> Citrate [periplasm]
   Genes: WP_065298280.1 or WP_065302839.1 or WP_065303233.1

47. Cellobiose transport transport via diffusion extracellular to periplasm
   Cellobiose [extracellular space] <=> Cellobiose [periplasm]
   Genes: WP_065298280.1 or WP_065302839.1 or WP_065303233.1 or WP_065303664.1

48. Cellobiose transport via permease
   Cellobiose [periplasm] => Cellobiose [cytosol]

49. Chloride (Cl-1) transport via diffusion (extracellular to periplasm)
   Chloride [extracellular space] <=> Chloride [periplasm]
   Genes: WP_014231597.1 or WP_014232546.1 or WP_065298280.1 or WP_065302839.1 or WP_065303233.1

50. CMP transport via diffusion (extracellular to periplasm)
   CMP [extracellular space] <=> CMP [periplasm]
   Genes: WP_065298280.1 or WP_065302839.1 or WP_065303233.1

51. Chloramphenicol transport via diffusion (extracellular to periplasm)
   Chloramphenicol [extracellular space] <=> Chloramphenicol [periplasm]
   Genes: WP_065298280.1 or WP_065302839.1 or WP_065303233.1

52. CO2 transport via diffusion (extracellular to periplasm)
   CO2 [extracellular space] <=> CO2 [periplasm]
   Genes: WP_014231597.1 or WP_014232546.1 or WP_065298280.1 or WP_065302839.1 or WP_065303233.1

53. Cobalt (Co+2) transport via diffusion (extracellular to periplasm)
   Co2+ [extracellular space] <=> Co2+ [periplasm]
   Genes: WP_014231597.1 or WP_014232546.1 or WP_065298280.1 or WP_065302839.1 or WP_065303233.1

54. L-carnitine transport via diffusion (extracellular to periplasm)
   L-Carnitine [extracellular space] <=> L-Carnitine [periplasm]
   Genes: WP_065298280.1 or WP_065302839.1 or WP_065303233.1

55. Copper (Cu+2) transport via diffusion (extracellular to periplasm)
   Cu2+ [extracellular space] <=> Cu2+ [periplasm]
   Genes: WP_014231597.1 or WP_014232546.1 or WP_065298280.1 or WP_065302839.1 or WP_065303233.1

56. Copper (Cu+1) transport via diffusion (extracellular to periplasm)
   Cu+ [extracellular space] <=> Cu+ [periplasm]
   Genes: WP_014231597.1 or WP_014232546.1 or WP_065298280.1 or WP_065302839.1 or WP_065303233.1

57. Cyanide transport via diffusion (extracellular to periplasm)
   Hydrogen cyanide [extracellular space] <=> Hydrogen cyanide [periplasm]
   Genes: WP_065298280.1 or WP_065302839.1 or WP_065303233.1

58. L-cysteine transport via diffusion (extracellular to periplasm)
   L-Cysteine [extracellular space] <=> L-Cysteine [periplasm]
   Genes: WP_065298280.1 or WP_065302839.1 or WP_065303233.1

59. Cytidine transport via diffusion (extracellular to periplasm)
   Cytidine [extracellular space] <=> Cytidine [periplasm]
   Genes: WP_065298280.1 or WP_065302839.1 or WP_065303233.1

60. D-Alanine transport via diffusion (extracellular to periplasm)
   D-Alanine [extracellular space] <=> D-Alanine [periplasm]
   Genes: WP_065298280.1 or WP_065302839.1 or WP_065303233.1

61. DAMP transport via diffusion (extracellular to periplasm)
   DAMP [extracellular space] <=> DAMP [periplasm]
   Genes: WP_065298280.1 or WP_065302839.1 or WP_065303233.1

62. D-arabinose transport via diffusion (extracellular to periplasm)
   D Arabinose [extracellular space] <=> D Arabinose [periplasm]
   Genes: WP_065298280.1 or WP_065302839.1 or WP_065303233.1 or WP_065303664.1

63. Decanoate transport via diffusion (extracellular to periplasm)
   Decanoate (n-C10:0) [extracellular space] <=> Decanoate (n-C10:0) [periplasm]
   Genes: WP_065298280.1 or WP_065302839.1 or WP_065303233.1

64. DCMP transport via diffusion (extracellular to periplasm)
   DCMP [extracellular space] <=> DCMP [periplasm]
   Genes: WP_065298280.1 or WP_065302839.1 or WP_065303233.1

65. DGMP transport via diffusion (extracellular to periplasm)
   DGMP [extracellular space] <=> DGMP [periplasm]
   Genes: WP_065298280.1 or WP_065302839.1 or WP_065303233.1

66. Deoxyguanosine transport via diffusion (extracellular to periplasm)
   Deoxyguanosine [extracellular space] <=> Deoxyguanosine [periplasm]
   Genes: WP_065298280.1 or WP_065302839.1 or WP_065303233.1

67. DIMP transport via diffusion (extracellular to periplasm)
   DIMP [extracellular space] <=> DIMP [periplasm]
   Genes: WP_065298280.1 or WP_065302839.1 or WP_065303233.1

68. Deoxyinosine transport via diffusion (extracellular to periplasm)
   Deoxyinosine [extracellular space] <=> Deoxyinosine [periplasm]
   Genes: WP_065298280.1 or WP_065302839.1 or WP_065303233.1

69. D-lactate transport via diffusion (extracellular to periplasm)
   D-Lactate [extracellular space] <=> D-Lactate [periplasm]
   Genes: WP_065298280.1 or WP_065302839.1 or WP_065303233.1

70. Dimethyl sulfoxide transport via diffusion (extracellular to periplasm)
   Dimethyl sulfoxide [extracellular space] <=> Dimethyl sulfoxide [periplasm]
   Genes: WP_065298280.1 or WP_065302839.1 or WP_065303233.1

71. Dimethyl sulfide transport via diffusion (extracellular to periplasm)
   Dimethyl sulfide [extracellular space] <=> Dimethyl sulfide [periplasm]
   Genes: WP_065298280.1 or WP_065302839.1 or WP_065303233.1

72. Dopamine transport via diffusion (extracellular to periplasm)
   Dopamine [extracellular space] <=> Dopamine [periplasm]
   Genes: WP_065298280.1 or WP_065302839.1 or WP_065303233.1

73. Doxorubicin transport via diffusion (extracellular to periplasm)
   Doxorubicin [extracellular space] <=> Doxorubicin [periplasm]
   Genes: WP_065298280.1 or WP_065302839.1 or WP_065303233.1

74. DTMP transport via diffusion (extracellular to periplasm)
   DTMP [extracellular space] <=> DTMP [periplasm]
   Genes: WP_065298280.1 or WP_065302839.1 or WP_065303233.1

75. DUMP transport via diffusion (extracellular to periplasm)
   DUMP [extracellular space] <=> DUMP [periplasm]
   Genes: WP_065298280.1 or WP_065302839.1 or WP_065303233.1

76. Ethanolamine transport via diffusion (extracellular)
   Ethanolamine [extracellular space] <=> Ethanolamine [periplasm]
   Genes: WP_065298280.1 or WP_065302839.1 or WP_065303233.1

77. Ethanesulfonate transport via diffusion (extracellular to periplasm)
   Ethanesulfonate [extracellular space] <=> Ethanesulfonate [periplasm]
   Genes: WP_014231597.1 or WP_014232546.1 or WP_065298280.1 or WP_065302839.1 or WP_065303233.1

78. Ethanol transport via diffusion (extracellular to periplasm)
   Ethanol [extracellular space] <=> Ethanol [periplasm]
   Genes: WP_014231597.1 or WP_014232546.1 or WP_065298280.1 or WP_065302839.1 or WP_065303233.1

79. Formaldehyde transport via diffusion (extracellular to periplasm)
   Formaldehyde [extracellular space] <=> Formaldehyde [periplasm]
   Genes: WP_065298280.1 or WP_065302839.1 or WP_065303233.1

80. Iron (II) transport via diffusion (extracellular to periplasm)
   Fe2+ [extracellular space] <=> Fe2+ [periplasm]
   Genes: WP_014231597.1 or WP_014232546.1 or WP_065298280.1 or WP_065302839.1 or WP_065303233.1

81. Iron (III) transport via diffusion (extracellular to periplasm)
   Fe3+ [extracellular space] <=> Fe3+ [periplasm]
   Genes: WP_014231597.1 or WP_014232546.1 or WP_065298280.1 or WP_065302839.1 or WP_065303233.1

82. Formamide transport via diffusion extracellular to periplasm
   Formamide [extracellular space] <=> Formamide [periplasm]
   Genes: WP_065298280.1 or WP_065302839.1

83. Formate transport via diffusion (extracellular to periplasm)
   Formate [extracellular space] <=> Formate [periplasm]
   Genes: WP_014231597.1 or WP_014232546.1 or WP_065298280.1 or WP_065302839.1 or WP_065303233.1

84. D-fructose transport via diffusion (extracellular to periplasm)
   D-Fructose [extracellular space] <=> D-Fructose [periplasm]
   Genes: WP_065298280.1 or WP_065302839.1 or WP_065303233.1

85. D-fructuronate transport via diffusion (extracellular)
   D-Fructuronate [extracellular space] <=> D-Fructuronate [periplasm]
   Genes: WP_065298280.1 or WP_065302839.1 or WP_065303233.1

86. L-fucose transport via diffusion (extracellular to periplasm)
   L-Fucose [extracellular space] <=> L-Fucose [periplasm]
   Genes: WP_065298280.1 or WP_065302839.1 or WP_065303233.1

87. Fumarate transport via diffusion (extracellular to periplasm)
   Fumarate [extracellular space] <=> Fumarate [periplasm]
   Genes: WP_065298280.1 or WP_065302839.1 or WP_065303233.1

88. Fusidic acid transport via diffusion (extracellular to periplasm)
   Fusidic acid [extracellular space] <=> Fusidic acid [periplasm]
   Genes: WP_065298280.1 or WP_065302839.1 or WP_065303233.1

89. D-glucose 1-phosphate transport via diffusion
   D-Glucose 1-phosphate [extracellular space] <=> D-Glucose 1-phosphate [periplasm]
   Genes: WP_065298280.1 or WP_065302839.1 or WP_065303233.1

90. Glycero-3-phosphocholine transport via diffusion (extracellular to periplasm)
   Sn-Glycero-3-phosphocholine [extracellular space] <=> Sn-Glycero-3-phosphocholine [periplasm]
   Genes: WP_065298280.1 or WP_065302839.1 or WP_065303233.1

91. Glycero-3-phosphoethanolamine transport via diffusion (extracellular to periplasm)
   Sn-Glycero-3-phosphoethanolamine [extracellular space] <=> Sn-Glycero-3-phosphoethanolamine [periplasm]
   Genes: WP_065298280.1 or WP_065302839.1 or WP_065303233.1

92. Glycerophoglycerol transport via diffusion (extracellular to periplasm)
   Glycerophosphoglycerol [extracellular space] <=> Glycerophosphoglycerol [periplasm]
   Genes: WP_065298280.1 or WP_065302839.1 or WP_065303233.1

93. Glycero-3-phospho-1-inositol transport via diffusion (extracellular to periplasm)
   Sn-Glycero-3-phospho-1-inositol [extracellular space] <=> Sn-Glycero-3-phospho-1-inositol [periplasm]
   Genes: WP_065298280.1 or WP_065302839.1 or WP_065303233.1

94. Glycerophosphserine transport via diffusion (extracellular to periplasm)
   Glycerophosphoserine [extracellular space] <=> Glycerophosphoserine [periplasm]
   Genes: WP_065298280.1 or WP_065302839.1 or WP_065303233.1

95. D-galactose 1-phosphate transport via diffusion (extracellular to periplasm)
   Alpha-D-Galactose 1-phosphate [extracellular space] <=> Alpha-D-Galactose 1-phosphate [periplasm]
   Genes: WP_065298280.1 or WP_065302839.1 or WP_065303233.1

96. Beta D-galactose transport via diffusion (extracellular to periplasm)
   Beta D-Galactose [extracellular space] <=> Beta D-Galactose [periplasm]
   Genes: WP_065298280.1 or WP_065302839.1 or WP_065303233.1

97. D-galactose transport via diffusion (extracellular to periplasm)
   D-Galactose [extracellular space] <=> D-Galactose [periplasm]
   Genes: WP_065298280.1 or WP_065302839.1 or WP_065303233.1

98. Galactitol transport via diffusion (extracellular to periplasm)
   Galactitol [extracellular space] <=> Galactitol [periplasm]
   Genes: WP_065298280.1 or WP_065302839.1 or WP_065303233.1

99. D-galacturonate transport via diffusion (extracellular to periplasm)
   D-Galacturonate [extracellular space] <=> D-Galacturonate [periplasm]
   Genes: WP_014231597.1 or WP_014232546.1 or WP_065298280.1 or WP_065302839.1 or WP_065303233.1

100. D-glucosamine transport via diffusion (extracellular to periplasm)
   D-Glucosamine [extracellular space] <=> D-Glucosamine [periplasm]
   Genes: WP_065298280.1 or WP_065302839.1 or WP_065303233.1

101. Gamma-butyrobetaine transport via diffusion (extracellular to periplasm)
   Gamma-butyrobetaine [extracellular space] <=> Gamma-butyrobetaine [periplasm]
   Genes: WP_065298280.1 or WP_065302839.1 or WP_065303233.1

102. D-gluconate transport via diffusion (extracellular to periplasm)
   D-Gluconate [extracellular space] <=> D-Gluconate [periplasm]
   Genes: WP_065298280.1 or WP_065302839.1 or WP_065303233.1

103. Glucose transport via diffusion (extracellular to periplasm)
   D-Glucose [extracellular space] <=> D-Glucose [periplasm]
   Genes: WP_014235001.1 or WP_065298280.1 or WP_065302839.1 or WP_065303233.1

104. D-glucuronate 1-phosphate transport via diffusion (extracellular to periplasm)
   D-Glucuronate 1-phosphate [extracellular space] <=> D-Glucuronate 1-phosphate [periplasm]
   Genes: WP_065298280.1 or WP_065302839.1 or WP_065303233.1

105. D-glucuronat transport via diffusion (extracellular to periplasm)
   D-Glucuronate [extracellular space] <=> D-Glucuronate [periplasm]
   Genes: WP_014231597.1 or WP_014232546.1 or WP_065298280.1 or WP_065302839.1 or WP_065303233.1

106. L-glutamine transport via diffusion (extracellular to periplasm)
   L-Glutamine [extracellular space] <=> L-Glutamine [periplasm]
   Genes: WP_065298280.1 or WP_065302839.1 or WP_065303233.1

107. L-glutamate transport via diffusion (extracellular to periplasm)
   L-Glutamate [extracellular space] <=> L-Glutamate [periplasm]
   Genes: WP_065298280.1 or WP_065302839.1 or WP_065303233.1

108. Glyceraldehyde transport via diffusion (extracellular to periplasm)
   D-Glyceraldehyde [extracellular space] <=> D-Glyceraldehyde [periplasm]
   Genes: WP_065298280.1 or WP_065302839.1 or WP_065303233.1

109. Glycine betaine transport via diffusion (extracellular to periplasm)
   Glycine betaine [extracellular space] <=> Glycine betaine [periplasm]
   Genes: WP_065298280.1 or WP_065302839.1 or WP_065303233.1

110. Glycerol-2-phosphate transport via diffusion (extracellular to periplasm)
   Glycerol 2-phosphate [extracellular space] <=> Glycerol 2-phosphate [periplasm]
   Genes: WP_065298280.1 or WP_065302839.1 or WP_065303233.1

111. Glycerol-3-phosphate transport via diffusion (extracellular to periplasm)
   Glycerol 3-phosphate [extracellular space] <=> Glycerol 3-phosphate [periplasm]
   Genes: WP_065298280.1 or WP_065302839.1 or WP_065303233.1

Subsystem: Transport, Outer Membrane Porin